E. coli iJR904 (bioasp/meneco-pp): Transport, Outer Membrane Porin
Organism: an organism or community that the file does not name
210 reactions.
The model file names no subsystems; reactions are grouped by the subsystem or pathway that their identifiers have in BiGG, VMH, KEGG or MetaCyc, so a group may be only a fragment of its pathway.

1. (R)-Propane-1,2-diol transport via diffusion (extracellular to periplasm) (12PPDRtex)
   (R)-Propane-1,2-diol [extraorganism] ⇌ (R)-Propane-1,2-diol [periplasm]

2. 23cCMP transport via diffusion (extracellular to periplasm) (23CCMPtex)
   2',3'-Cyclic CMP [extraorganism] ⇌ 2',3'-Cyclic CMP [periplasm]

3. 23cGMP transport via diffusion (extracellular to periplasm) (23CGMPtex)
   2',3'-Cyclic GMP [extraorganism] ⇌ 2',3'-Cyclic GMP [periplasm]

4. 23cUMP transport via diffusion (extracellular to periplasm) (23CUMPtex)
   2',3'-Cyclic UMP [extraorganism] ⇌ 2',3'-Cyclic UMP [periplasm]

5. Meso-2,6-Diaminoheptanedioate transport via diffusion (extracellular to periplasm) (26DAHtex)
   Meso-2,6-Diaminoheptanedioate [extraorganism] ⇌ Meso-2,6-Diaminoheptanedioate [periplasm]

6. 3AMP transport via diffusion (extracellular to periplasm) (3AMPtex)
   3 AMP C10H12N5O7P [extraorganism] ⇌ 3 AMP C10H12N5O7P [periplasm]

7. 3CMP transport via diffusion (extracellular to periplasm) (3CMPtex)
   3 CMP C9H12N3O8P [extraorganism] ⇌ 3 CMP C9H12N3O8P [periplasm]

8. 3-hydroxypropionate transport via diffusion (extracellular to periplasm) (3HPPtex)
   3-Hydroxypropanoate [extraorganism] ⇌ 3-Hydroxypropanoate [periplasm]

9. LalaDgluMdap (tripeptide) transport via diffusion (extracellular to periplasm) (3PEPTtex)
   L-alanine-D-glutamate-meso-2,6-diaminoheptanedioate [extraorganism] ⇌ L-alanine-D-glutamate-meso-2,6-diaminoheptanedioate [periplasm]

10. 3UMP transport via diffusion (extracellular to periplasm) (3UMPtex)
   3 UMP C9H11N2O9P [extraorganism] ⇌ 3 UMP C9H11N2O9P [periplasm]

11. 4-hydroxyphenylacetaldehyde transport via diffusion (extracellular to periplasm) (4HOXPACDtex)
   4-Hydroxyphenylacetaldehyde [extraorganism] ⇌ 4-Hydroxyphenylacetaldehyde [periplasm]

12. LalaDgluMdapDala (pentapeptide) transport via diffusion (extracellular to periplasm) (4PEPTtex)
   L-alanine-D-glutamate-meso-2,6-diaminoheptanedioate-D-alanine [extraorganism] ⇌ L-alanine-D-glutamate-meso-2,6-diaminoheptanedioate-D-alanine [periplasm]

13. 5-Dehydro-D-gluconate transport via diffusion (extracellular to periplasm) (5DGLCNtex)
   5-Dehydro-D-gluconate [extraorganism] ⇌ 5-Dehydro-D-gluconate [periplasm]

14. 5-Methylthio-D-ribose transport via proton diffusion (extracellular to periplasm) (5MTRtex)
   5-Methylthio-D-ribose [extraorganism] ⇌ 5-Methylthio-D-ribose [periplasm]

15. 4-aminobutyrate transport via diffusion (extracellular to periplasm) (ABUTtex)
   4-Aminobutanoate [extraorganism] ⇌ 4-Aminobutanoate [periplasm]

16. Acetoacetate transport via diffusion (extracellular to periplasm) (ACACtex)
   Acetoacetate [extraorganism] ⇌ Acetoacetate [periplasm]

17. Acetaldehyde transport via diffusion (extracellular to periplasm) (ACALDtex)
   Acetaldehyde [extraorganism] ⇌ Acetaldehyde [periplasm]

18. N-acetyl-D-galactosamine transport via diffusion (extracellular to periplasm) (ACGALtex)
   N-Acetyl-D-galactosamine [extraorganism] ⇌ N-Acetyl-D-galactosamine [periplasm]

19. N-acetyl-D-glucosamine 1-phosphate transport via diffusion (extracellular to periplasm) (ACGAM1Ptex)
   N-Acetyl-D-glucosamine 1-phosphate [extraorganism] ⇌ N-Acetyl-D-glucosamine 1-phosphate [periplasm]

20. N-Acetyl-D-glucosamine transport via diffusion (extracellular to periplasm) (ACGAtex)
   N-Acetyl-D-glucosamine [extraorganism] ⇌ N-Acetyl-D-glucosamine [periplasm]

21. N-acetyl-D-mannosamine transport via diffusion (extracellular to periplasm) (ACMANAtex)
   N-Acetyl-D-mannosamine [extraorganism] ⇌ N-Acetyl-D-mannosamine [periplasm]

22. Adenine transport via diffusion (extracellular to periplasm) (ADEtex)
   Adenine [extraorganism] ⇌ Adenine [periplasm]

23. Agmatine transport via diffusion (extracellular to periplasm) (AGMtex)
   Agmatine [extraorganism] ⇌ Agmatine [periplasm]

24. Alpha-ketoglutarate transport via diffusion (extracellular to periplasm) (AKGtex)
   2-Oxoglutarate [extraorganism] ⇌ 2-Oxoglutarate [periplasm]

25. D-alanyl-D-alanine (DalaDala) transport via diffusion (extracellular to periplasm) (ALAALAtex)
   D-Alanyl-D-alanine [extraorganism] ⇌ D-Alanyl-D-alanine [periplasm]

26. L-alanine transport via diffusion (extracellular to periplasm) (ALAtex)
   ala-L [extraorganism] ⇌ ala-L [periplasm]

27. Allantoin transport via diffusion (extracellular to periplasm) (ALLTNtex)
   Allantoin [extraorganism] ⇌ Allantoin [periplasm]

28. Allose transport via diffusion (extracellular to periplasm) (ALLtex)
   all-D [extraorganism] ⇌ all-D [periplasm]

29. AMP transport via diffusion (extracellular to periplasm) (AMPtex)
   AMP C10H12N5O7P [extraorganism] ⇌ AMP C10H12N5O7P [periplasm]

30. GlcNAc-anhMurNAc transport via diffusion (extracellular to periplasm) (ANHGMtex)
   N-Acetyl-D-glucosamine(anhydrous)N-Acetylmuramic acid [extraorganism] ⇌ N-Acetyl-D-glucosamine(anhydrous)N-Acetylmuramic acid [periplasm]

31. L-arginine transport via diffusion (extracellular to periplasm) (ARGtex)
   arg-L [extraorganism] ⇌ arg-L [periplasm]

32. L-asparagine transport via diffusion (extracellular to periplasm) (ASNtex)
   asn-L [extraorganism] ⇌ asn-L [periplasm]

33. Arsenite transport via diffusion (extracellular to periplasm) (ASO3tex)
   Arsenite [extraorganism] ⇌ Arsenite [periplasm]

34. L-aspartate transport via diffusion (extracellular to periplasm) (ASPtex)
   asp-L [extraorganism] ⇌ asp-L [periplasm]

35. Beta-alanine transport via diffusion (extracellular to periplasm) (BALAtex)
   ala-B [extraorganism] ⇌ ala-B [periplasm]

36. Biotin transport via diffusion (extracellular to periplasm) (BTNtex)
   Biotin [extraorganism] ⇌ Biotin [periplasm]

37. Butanesulfonate transport via diffusion (extracellular to periplasm) (BUTSO3tex)
   Butanesulfonate [extraorganism] ⇌ Butanesulfonate [periplasm]

38. Butyrate transport via diffusion (extracellular to periplasm) (BUTtex)
   Butyrate (n-C4:0) [extraorganism] ⇌ Butyrate (n-C4:0) [periplasm]

39. Calcium (Ca+2) transport via diffusion (extracellular to periplasm) (CA2tex), EC 3.6.3.8
   Calcium [extraorganism] ⇌ Calcium [periplasm]

40. Cadmium (Cd+2) transport via diffusion (extracellular to periplasm) (CD2tex)
   Cadmium [extraorganism] ⇌ Cadmium [periplasm]

41. Choline transport via diffusion (extracellular to periplasm) (CHLtex)
   Choline C5H14NO [extraorganism] ⇌ Choline C5H14NO [periplasm]

42. Chitobiose transport via diffusion (extracellular to periplasm) (CHTBStex)
   N,N'-diacetylchitobiose [extraorganism] ⇌ N,N'-diacetylchitobiose [periplasm]

43. Citrate transport via diffusion (extracellular to periplasm) (CITtex)
   Citrate [extraorganism] ⇌ Citrate [periplasm]

44. CMP transport via diffusion (extracellular to periplasm) (CMPtex)
   CMP C9H12N3O8P [extraorganism] ⇌ CMP C9H12N3O8P [periplasm]

45. Cobalt (Co+2) transport via diffusion (extracellular to periplasm) (COBALT2tex)
   Co2+ [extraorganism] ⇌ Co2+ [periplasm]

46. D-carnitine transport via diffusion (extracellular to periplasm) (CRNDtex)
   crn-D [extraorganism] ⇌ crn-D [periplasm]

47. Cytosine transport via diffusion (extracellular to periplasm) (CSNtex)
   Cytosine [extraorganism] ⇌ Cytosine [periplasm]

48. Copper (Cu+2) transport via diffusion (extracellular to periplasm) (CU2tex)
   Copper [extraorganism] ⇌ Copper [periplasm]

49. Copper (Cu+1) transport via diffusion (extracellular to periplasm) (CUtex)
   Cu+ [extraorganism] ⇌ Cu+ [periplasm]

50. Cyanide transport via diffusion (extracellular to periplasm) (CYANtex)
   Hydrogen cyanide [extraorganism] ⇌ Hydrogen cyanide [periplasm]

51. Cyanate transport via diffusion (extracellular to periplasm) (CYNTtex)
   Cyanate [extraorganism] ⇌ Cyanate [periplasm]

52. D-cysteine transport via diffusion (extracellular to periplasm) (CYSDtex)
   cys-D [extraorganism] ⇌ cys-D [periplasm]

53. L-cysteine transport via diffusion (extracellular to periplasm) (CYStex)
   cys-L [extraorganism] ⇌ cys-L [periplasm]

54. D-Alanine transport via diffusion (extracellular to periplasm) (DALAtex)
   ala-D [extraorganism] ⇌ ala-D [periplasm]

55. DAMP transport via diffusion (extracellular to periplasm) (DAMPtex)
   DAMP C10H12N5O6P [extraorganism] ⇌ DAMP C10H12N5O6P [periplasm]

56. DCMP transport via diffusion (extracellular to periplasm) (DCMPtex)
   DCMP C9H12N3O7P [extraorganism] ⇌ DCMP C9H12N3O7P [periplasm]

57. 2-dehydro-3-deoxy-D-gluconate transport via diffusion (extracellular to periplasm) (DDGLCNtex)
   2-Dehydro-3-deoxy-D-gluconate [extraorganism] ⇌ 2-Dehydro-3-deoxy-D-gluconate [periplasm]

58. DGMP transport via diffusion (extracellular to periplasm) (DGMPtex)
   DGMP C10H12N5O7P [extraorganism] ⇌ DGMP C10H12N5O7P [periplasm]

59. Dihydroxyacetone transport via diffusion (extracellular to periplasm) (DHAtex)
   Dihydroxyacetone [extraorganism] ⇌ Dihydroxyacetone [periplasm]

60. DIMP transport via diffusion (extracellular to periplasm) (DIMPtex)
   DIMP C10H12N4O7P [extraorganism] ⇌ DIMP C10H12N4O7P [periplasm]

61. Deoxyinosine transport via diffusion (extracellular to periplasm) (DINStex)
   Deoxyinosine [extraorganism] ⇌ Deoxyinosine [periplasm]

62. Dimethyl sulfoxide transport via diffusion (extracellular to periplasm) (DMSOtex)
   Dimethyl sulfoxide [extraorganism] ⇌ Dimethyl sulfoxide [periplasm]

63. Dimethyl sulfide transport via diffusion (extracellular to periplasm) (DMStex)
   Dimethyl sulfide [extraorganism] ⇌ Dimethyl sulfide [periplasm]

64. Doxorubicin transport via diffusion (extracellular to periplasm) (DOXRBCNtex)
   Doxorubicin [extraorganism] ⇌ Doxorubicin [periplasm]

65. D-serine transport via diffusion (extracellular to periplasm) (DSERtex)
   ser-D [extraorganism] ⇌ ser-D [periplasm]

66. DTMP transport via diffusion (extracellular to periplasm) (DTMPtex)
   DTMP C10H13N2O8P [extraorganism] ⇌ DTMP C10H13N2O8P [periplasm]

67. DUMP transport via diffusion (extracellular to periplasm) (DUMPtex)
   DUMP C9H11N2O8P [extraorganism] ⇌ DUMP C9H11N2O8P [periplasm]

68. Ethanolamine transport via diffusion (extracellular) (ETHAtex)
   Ethanolamine [extraorganism] ⇌ Ethanolamine [periplasm]

69. Ethanesulfonate transport via diffusion (extracellular to periplasm) (ETHSO3tex)
   Ethanesulfonate [extraorganism] ⇌ Ethanesulfonate [periplasm]

70. Ethanol transport via diffusion (extracellular to periplasm) (ETOHtex)
   Ethanol [extraorganism] ⇌ Ethanol [periplasm]

71. Fructose 6-phosphate transport via diffusion (extracellular to periplasm) (F6Ptex)
   D-Fructose 6-phosphate [extraorganism] ⇌ D-Fructose 6-phosphate [periplasm]

72. Formaldehyde transport via diffusion (extracellular to periplasm) (FALDtex)
   Formaldehyde [extraorganism] ⇌ Formaldehyde [periplasm]

73. Iron (II) transport via diffusion (extracellular to periplasm) (FE2tex)
   Fe2+ [extraorganism] ⇌ Fe2+ [periplasm]

74. Iron (III) transport via diffusion (extracellular to periplasm) (FE3tex)
   Iron (Fe3+) [extraorganism] ⇌ Iron (Fe3+) [periplasm]

75. Fructoselysine transporter via diffusion (extracellular) (FRULYStex)
   Fructoselysine [extraorganism] ⇌ Fructoselysine [periplasm]

76. L-fucose transport via diffusion (extracellular to periplasm) (FUCtex)
   fuc-L [extraorganism] ⇌ fuc-L [periplasm]

77. Fumarate transport via diffusion (extracellular to periplasm) (FUMtex)
   Fumarate [extraorganism] ⇌ Fumarate [periplasm]

78. Fusidic acid transport via diffusion (extracellular to periplasm) (FUSAtex)
   Fusidic acid [extraorganism] ⇌ Fusidic acid [periplasm]

79. Glycero-3-phosphocholine transport via diffusion (extracellular to periplasm) (G3PCtex)
   Sn-Glycero-3-phosphocholine [extraorganism] ⇌ Sn-Glycero-3-phosphocholine [periplasm]

80. Glycero-3-phosphoethanolamine transport via diffusion (extracellular to periplasm) (G3PEtex)
   Sn-Glycero-3-phosphoethanolamine [extraorganism] ⇌ Sn-Glycero-3-phosphoethanolamine [periplasm]

81. Glycerophoglycerol transport via diffusion (extracellular to periplasm) (G3PGtex)
   Glycerophosphoglycerol [extraorganism] ⇌ Glycerophosphoglycerol [periplasm]

82. Glycero-3-phospho-1-inositol transport via diffusion (extracellular to periplasm) (G3PItex)
   Sn-Glycero-3-phospho-1-inositol [extraorganism] ⇌ Sn-Glycero-3-phospho-1-inositol [periplasm]

83. Glycerophosphserine transport via diffusion (extracellular to periplasm) (G3PStex)
   Glycerophosphoserine [extraorganism] ⇌ Glycerophosphoserine [periplasm]

84. Glucose 6-phosphate transport via diffusion (extracellular to periplasm) (G6Ptex)
   D-Glucose 6-phosphate [extraorganism] ⇌ D-Glucose 6-phosphate [periplasm]

85. D-galactose 1-phosphate transport via diffusion (extracellular to periplasm) (GAL1Ptex)
   Alpha-D-Galactose 1-phosphate [extraorganism] ⇌ Alpha-D-Galactose 1-phosphate [periplasm]

86. L-galactonate transport via diffusion (extracellular to periplasm) (GALCTNLtex)
   galctn-L [extraorganism] ⇌ galctn-L [periplasm]

87. D-galactonate transport via diffusion (extracellular to periplasm) (GALCTNtex)
   galctn-D [extraorganism] ⇌ galctn-D [periplasm]

88. D-galactarte transport via diffusion (extracellular to periplasm) (GALCTtex)
   galct-D [extraorganism] ⇌ galct-D [periplasm]

89. Galactitol transport via diffusion (extracellular to periplasm) (GALTtex)
   Galactitol [extraorganism] ⇌ Galactitol [periplasm]

90. D-galactose transport via diffusion (extracellular to periplasm) (GALtex)
   D-Galactose [extraorganism] ⇌ D-Galactose [periplasm]

91. D-glucosamine 6-phosphate transport via diffusion (extracellular to periplasm) (GAMAN6Ptex)
   D-Glucosamine 6-phosphate [extraorganism] ⇌ D-Glucosamine 6-phosphate [periplasm]

92. D-glucosamine transport via diffusion (extracellular to periplasm) (GAMtex)
   D-Glucosamine [extraorganism] ⇌ D-Glucosamine [periplasm]

93. Gamma-butyrobetaine transport via diffusion (extracellular to periplasm) (GBBTNtex)
   Gamma-butyrobetaine [extraorganism] ⇌ Gamma-butyrobetaine [periplasm]

94. D-gluconate transport via diffusion (extracellular to periplasm) (GLCNtex)
   D-Gluconate [extraorganism] ⇌ D-Gluconate [periplasm]

95. D-glucarate transport via diffusion (extracellular to periplasm) (GLCRtex)
   D-Glucarate [extraorganism] ⇌ D-Glucarate [periplasm]

96. D-glucuronate 1-phosphate transport via diffusion (extracellular to periplasm) (GLCUR1Ptex)
   D-Glucuronate 1-phosphate [extraorganism] ⇌ D-Glucuronate 1-phosphate [periplasm]

97. D-glucuronat transport via diffusion (extracellular to periplasm) (GLCURtex)
   D-Glucuronate [extraorganism] ⇌ D-Glucuronate [periplasm]

98. Glucose transport via diffusion (extracellular to periplasm) (GLCtex)
   glc-D [extraorganism] ⇌ glc-D [periplasm]

99. L-glutamate transport via diffusion (extracellular to periplasm) (GLUtex)
   glu-L [extraorganism] ⇌ glu-L [periplasm]

100. Glyceraldehyde transport via diffusion (extracellular to periplasm) (GLYALDtex)
   D-Glyceraldehyde [extraorganism] ⇌ D-Glyceraldehyde [periplasm]

101. Glycine betaine transport via diffusion (extracellular to periplasm) (GLYBtex)
   Glycine betaine [extraorganism] ⇌ Glycine betaine [periplasm]

102. Glycerol-2-phosphate transport via diffusion (extracellular to periplasm) (GLYC2Ptex)
   Glycerol 2-phosphate [extraorganism] ⇌ Glycerol 2-phosphate [periplasm]

103. Glycolate transport via diffusion (extracellular to periplasm) (GLYCLTtex)
   Glycolate C2H3O3 [extraorganism] ⇌ Glycolate C2H3O3 [periplasm]

104. Glycerol transport via diffusion (extracellular to periplasm) (GLYCtex)
   Glycerol [extraorganism] ⇌ Glycerol [periplasm]

105. Glycine transport via diffusion (extracellular to periplasm) (GLYtex)
   Glycine [extraorganism] ⇌ Glycine [periplasm]

106. GMP transport via diffusion (extracellular to periplasm) (GMPtex)
   GMP C10H12N5O8P [extraorganism] ⇌ GMP C10H12N5O8P [periplasm]

107. Guanosine transport via diffusion (extracellular to periplasm) (GSNtex)
   Guanosine [extraorganism] ⇌ Guanosine [periplasm]

108. Glutathione transport via diffusion (extracellular to periplasm) (GTHRDtex)
   Reduced glutathione [extraorganism] ⇌ Reduced glutathione [periplasm]

109. GTP transport via diffusion (extracellular to periplasm) (GTPtex)
   GTP C10H12N5O14P3 [extraorganism] ⇌ GTP C10H12N5O14P3 [periplasm]

110. Hydrogen peroxide transport via diffusion (external) (H2O2tex)
   Hydrogen peroxide [extraorganism] ⇌ Hydrogen peroxide [periplasm]

111. H2O transport via diffusion (extracellular to periplasm) (H2Otex)
   H2O [extraorganism] ⇌ H2O [periplasm]

112. H2s transport via diffusion (extracellular to periplasm) (H2Stex)
   Hydrogen sulfide [extraorganism] ⇌ Hydrogen sulfide [periplasm]

113. Hydrogen transport via diffusion (extracellular to periplasm) (H2tex)
   Hydrogen [extraorganism] ⇌ Hydrogen [periplasm]

114. 3-hydroxycinnamic acid transport via diffusion (extracellular to periplasm) (HCINNMtex)
   3-hydroxycinnamic acid [extraorganism] ⇌ 3-hydroxycinnamic acid [periplasm]

115. Mercury (Hg+2) transport via diffusion (extracellular to periplasm) (HG2tex)
   Mercury charged 2 Hg [extraorganism] ⇌ Mercury charged 2 Hg [periplasm]

116. L-histidine transport via diffusion (extracellular to periplasm) (HIStex)
   his-L [extraorganism] ⇌ his-L [periplasm]

117. L-homoserine transport via diffusion (extracellular to periplasm) (HOMtex)
   hom-L [extraorganism] ⇌ hom-L [periplasm]

118. 3-(3-hydroxyphenyl)propionate transport via diffusion (extracellular to periplasm) (HPPPNtex)
   3-(3-hydroxy-phenyl)propionate [extraorganism] ⇌ 3-(3-hydroxy-phenyl)propionate [periplasm]

119. Hypoxanthine transport via diffusion (extracellular to periplasm) (HYXNtex)
   Hypoxanthine [extraorganism] ⇌ Hypoxanthine [periplasm]

120. Proton transport via diffusion (extracellular to periplasm) (Htex)
   H+ [extraorganism] ⇌ H+ [periplasm]

121. L-idonate transport via diffusion (extracellular to periplasm) (IDONtex)
   idon-L [extraorganism] ⇌ idon-L [periplasm]

122. L-isoleucine transport via diffusion (extracellular to periplasm) (ILEtex)
   ile-L [extraorganism] ⇌ ile-L [periplasm]

123. IMP transport via diffusion (extracellular to periplasm) (IMPtex)
   IMP C10H11N4O8P [extraorganism] ⇌ IMP C10H11N4O8P [periplasm]

124. Potassium transport via diffusion (extracellular to periplasm) (Ktex)
   Potassium [extraorganism] ⇌ Potassium [periplasm]

125. L-alanyl-L-glutamate transport via diffusion (extracellular to periplasm) (LALALGLUtex)
   L-alanine-L-glutamate [extraorganism] ⇌ L-alanine-L-glutamate [periplasm]

126. Lactose transport via diffusion (extracellular to periplasm) (LCTStex)
   Lactose C12H22O11 [extraorganism] ⇌ Lactose C12H22O11 [periplasm]

127. L-leucine transport via diffusion (extracellular to periplasm) (LEUtex)
   leu-L [extraorganism] ⇌ leu-L [periplasm]

128. Lipoate transport via diffusion (extracellular to periplasm) (LIPOtex)
   Lipoate [extraorganism] ⇌ Lipoate [periplasm]

129. L-lysine transport via diffusion (extracellular to periplasm) (LYStex)
   lys-L [extraorganism] ⇌ lys-L [periplasm]

130. L-Lyxose transport via diffusion (extracellular to periplasm) (LYXtex)
   lyx-L [extraorganism] ⇌ lyx-L [periplasm]

131. Malate transport via diffusion (extracellular to periplasm) (MALtex)
   mal-L [extraorganism] ⇌ mal-L [periplasm]

132. Mannose 6-phosphate transport via diffusion (extracellular to periplasm) (MAN6Ptex)
   D-Mannose 6-phosphate [extraorganism] ⇌ D-Mannose 6-phosphate [periplasm]

133. 2-O-alpha-mannosyl-D-glycerate transport via diffusion (extracellular to periplasm) (MANGLYCtex)
   2(alpha-D-Mannosyl)-D-glycerate [extraorganism] ⇌ 2(alpha-D-Mannosyl)-D-glycerate [periplasm]

134. D-mannose transport via diffusion (extracellular to periplasm) (MANtex)
   D-Mannose [extraorganism] ⇌ D-Mannose [periplasm]

135. Melibiose transport via diffusion (extracellular to periplasm) (MELIBtex)
   Melibiose C12H22O11 [extraorganism] ⇌ Melibiose C12H22O11 [periplasm]

136. Methanol transport via diffusion (extracellular to periplasm) (MEOHtex)
   Methanol [extraorganism] ⇌ Methanol [periplasm]

137. D-methionine transport via diffusion (extracellular to periplasm) (METDtex)
   met-D [extraorganism] ⇌ met-D [periplasm]

138. L-methionine transport via diffusion (extracellular to periplasm) (METtex)
   met-L [extraorganism] ⇌ met-L [periplasm]

139. Minocycline transport via diffusion (extracellular to periplasm) (MINCYCtex)
   Minocycline [extraorganism] ⇌ Minocycline [periplasm]

140. S-methyl-L-methionine transport via diffusion (extracellular to periplasm) (MMETtex)
   S-Methyl-L-methionine [extraorganism] ⇌ S-Methyl-L-methionine [periplasm]

141. Mannitol transport via diffusion (extracellular to periplasm) (MNLtex)
   D-Mannitol [extraorganism] ⇌ D-Mannitol [periplasm]

142. Manganese (Mn+2) transport via diffusion (extracellular to periplasm) (MNtex)
   Manganese [extraorganism] ⇌ Manganese [periplasm]

143. Molybdate transport via diffusion (extracellular to periplasm) (MOBDtex)
   Molybdate [extraorganism] ⇌ Molybdate [periplasm]

144. Nitrious oxide transport via diffusion (extracellular to periplasm) (N2Otex)
   Nitrous oxide [extraorganism] ⇌ Nitrous oxide [periplasm]

145. Sodium transport via diffusion (extracellular to periplasm) (NAtex)
   Sodium [extraorganism] ⇌ Sodium [periplasm]

146. Ammonia transport via diffusion (extracellular to periplasm) (NH4tex)
   Ammonium [extraorganism] ⇌ Ammonium [periplasm]

147. NMN transport via diffusion (extracellular to periplasm) (NMNtex)
   NMN C11H14N2O8P [extraorganism] ⇌ NMN C11H14N2O8P [periplasm]

148. Nitrite transport via diffusion (extracellular to periplasm) (NO2tex)
   Nitrite [extraorganism] ⇌ Nitrite [periplasm]

149. Nitrate transport via diffusion (extracellular to periplasm) (NO3tex)
   Nitrate [extraorganism] ⇌ Nitrate [periplasm]

150. Nitric oxide transport via diffusion (extracellular to periplasm) (NOtex)
   Nitric oxide [extraorganism] ⇌ Nitric oxide [periplasm]

151. Superoxide anion transport via diffusion (extracellular to periplasm) (O2Stex)
   Superoxide anion [extraorganism] ⇌ Superoxide anion [periplasm]

152. Oxygen transport via diffusion (extracellular to periplasm) (O2tex)
   O2 [extraorganism] ⇌ O2 [periplasm]

153. Octanoate transport via diffusion (extracellular to periplasm) (OCTAtex)
   Octanoate (n-C8:0) [extraorganism] ⇌ Octanoate (n-C8:0) [periplasm]

154. Orotate transport via diffusion (extracellular to periplasm) (OROTtex)
   Orotate C5H3N2O4 [extraorganism] ⇌ Orotate C5H3N2O4 [periplasm]

155. Phenethylacetaldehyde transport via diffusion (extracellular to periplasm) (PACALDtex)
   Phenylacetaldehyde [extraorganism] ⇌ Phenylacetaldehyde [periplasm]

156. Phenethylamine transport via diffusion (extracellular to periplasm) (PEAMNtex)
   Phenethylamine [extraorganism] ⇌ Phenethylamine [periplasm]

157. L-phenylalanine transport via diffusion (extracellular to periplasm) (PHEtex)
   phe-L [extraorganism] ⇌ phe-L [periplasm]

158. Phosphate transport via diffusion (extracellular to periplasm) (PItex)
   Phosphate [extraorganism] ⇌ Phosphate [periplasm]

159. Pantothenate transport via diffusion (extracellular to periplasm) (PNTOtex)
   (R)-Pantothenate [extraorganism] ⇌ (R)-Pantothenate [periplasm]

160. Propanal transport via diffusion (extracellular to periplasm) (PPALtex)
   Propanal [extraorganism] ⇌ Propanal [periplasm]

161. Propionate transport via diffusion (PPAtex)
   Propionate (n-C3:0) [extraorganism] ⇌ Propionate (n-C3:0) [periplasm]

162. Phosphonate transport via diffusion (extracellular to periplasm) (PPTtex)
   Phosphonate [extraorganism] ⇌ Phosphonate [periplasm]

163. L-Prolinylglycine transport via diffusion (extracellular to periplasm) (PROGLYtex)
   L-Prolinylglycine [extraorganism] ⇌ L-Prolinylglycine [periplasm]

164. L-proline transport via diffusion (extracellular to periplasm) (PROtex)
   pro-L [extraorganism] ⇌ pro-L [periplasm]

165. Psicoselysine transporter via diffusion (extracellular) (PSCLYStex)
   Psicoselysine [extraorganism] ⇌ Psicoselysine [periplasm]

166. Phospho-L-serine transport via diffusion (extracellular to periplasm) (PSERtex)
   pser-L [extraorganism] ⇌ pser-L [periplasm]

167. Putrescine transport via diffusion (extracellular to periplasm) (PTRCtex)
   Putrescine [extraorganism] ⇌ Putrescine [periplasm]

168. Pyridoxamine transport via diffusion (extracellular) (PYDAMtex)
   Pyridoxamine [extraorganism] ⇌ Pyridoxamine [periplasm]

169. Pyridoxine transport via diffusion (extracellular) (PYDXNtex)
   Pyridoxine [extraorganism] ⇌ Pyridoxine [periplasm]

170. Pyridoxal transport via diffusion (extracellular) (PYDXtex)
   Pyridoxal [extraorganism] ⇌ Pyridoxal [periplasm]

171. Pyruvate transport via diffusion (extracellular to periplasm) (PYRtex)
   Pyruvate [extraorganism] ⇌ Pyruvate [periplasm]

172. Quinate transport via diffusion (extracellular to periplasm) (QUIN2tex)
   Quinate [extraorganism] ⇌ Quinate [periplasm]

173. Ribose transport via diffusion (extracellular to periplasm) (RIBtex)
   rib-D [extraorganism] ⇌ rib-D [periplasm]

174. L-rhamnose transport via diffusion (extracellular to periplasm) (RMNtex)
   L-Rhamnose [extraorganism] ⇌ L-Rhamnose [periplasm]

175. Selenate transport via diffusion (extracellular to periplasm) (SELtex)
   Selenate [extraorganism] ⇌ Selenate [periplasm]

176. L-serine transport via diffusion (extracellular to periplasm) (SERtex)
   ser-L [extraorganism] ⇌ ser-L [periplasm]

177. Selenite transport via diffusion (extracellular to periplasm) (SLNTtex)
   Selenite [extraorganism] ⇌ Selenite [periplasm]

178. Sulfite transport via diffusion (extracellular to periplasm) (SO3tex)
   Sulfite [extraorganism] ⇌ Sulfite [periplasm]

179. Sulfate transport via diffusion (extracellular to periplasm) (SO4tex)
   Sulfate [extraorganism] ⇌ Sulfate [periplasm]

180. Spermidine transport via diffusion (extracellular to periplasm) (SPMDtex)
   Spermidine [extraorganism] ⇌ Spermidine [periplasm]

181. Succinate transport via diffusion (extracellular to periplasm) (SUCCtex)
   Succinate [extraorganism] ⇌ Succinate [periplasm]

182. Sucrose transport transport via diffusion (extracellular to periplasm) (SUCRtex)
   Sucrose C12H22O11 [extraorganism] ⇌ Sucrose C12H22O11 [periplasm]

183. D-tartrate transport via diffusion (extracellular to periplasm) (TARTRDtex)
   tartr-D [extraorganism] ⇌ tartr-D [periplasm]

184. Tartrate transport via diffusion (extracellular to periplasm) (TARTRtex)
   tartr-L [extraorganism] ⇌ tartr-L [periplasm]

185. Taurine transport via diffusion (extracellular to periplasm) (TAURtex)
   Taurine C2H7NO3S [extraorganism] ⇌ Taurine C2H7NO3S [periplasm]

186. Thiocyanate transport via diffusion (extracellular to periplasm) (TCYNTtex)
   Thiocyanate [extraorganism] ⇌ Thiocyanate [periplasm]

187. Thiamine transport via diffusion (extracellular to periplasm) (THMtex)
   Thiamin [extraorganism] ⇌ Thiamin [periplasm]

188. Phospho-L-threonine transport via diffusion (extracellular to periplasm) (THRPtex)
   L-Threonine O-3-phosphate [extraorganism] ⇌ L-Threonine O-3-phosphate [periplasm]

189. L-threonine transport via diffusion (extracellular to periplasm) (THRtex)
   thr-L [extraorganism] ⇌ thr-L [periplasm]

190. Thymine transport via diffusion (extracellular to periplasm) (THYMtex)
   Thymine C5H6N2O2 [extraorganism] ⇌ Thymine C5H6N2O2 [periplasm]

191. Trimethylamine N-oxide transport via diffusion (extracellular to periplasm) (TMAOtex)
   Trimethylamine N-oxide [extraorganism] ⇌ Trimethylamine N-oxide [periplasm]

192. Trimethylamine transport via diffusion (extracellular to periplasm) (TMAtex)
   Trimethylamine [extraorganism] ⇌ Trimethylamine [periplasm]

193. Trehalose transport via diffusion (extracellular to periplasm) (TREtex)
   Trehalose [extraorganism] ⇌ Trehalose [periplasm]

194. Thiosulfate transport via diffusion (extracellular to periplasm) (TSULtex)
   Thiosulfate [extraorganism] ⇌ Thiosulfate [periplasm]

195. Tungstate transport via diffusion (extracellular to periplasm) (TUNGStex)
   Tungstate [extraorganism] ⇌ Tungstate [periplasm]

196. Phopho-L-tyrosine transport via diffusion (extracellular to periplasm) (TYRPtex)
   Phosphotyrosine [extraorganism] ⇌ Phosphotyrosine [periplasm]

197. L-tyrosine transport via diffusion (extracellular to periplasm) (TYRtex)
   tyr-L [extraorganism] ⇌ tyr-L [periplasm]

198. UDP-N-acetyl-D-glucosamine transport via diffusion (extracellular to periplasm) (UACGAMtex)
   UDP-N-acetyl-D-glucosamine [extraorganism] ⇌ UDP-N-acetyl-D-glucosamine [periplasm]

199. UDP-N-acetyl-D-galactosamine transport via diffusion (extracellular to periplasm) (UDPACGALtex)
   UDP-N-acetyl-D-galactosamine [extraorganism] ⇌ UDP-N-acetyl-D-galactosamine [periplasm]

200. UDPgalactose transport via diffusion (extracellular to periplasm) (UDPGALtex)
   UDPgalactose [extraorganism] ⇌ UDPgalactose [periplasm]

201. UDP-D-glucuronate transport via diffusion (extracellular to periplasm) (UDPGLCURtex)
   UDP-D-glucuronate [extraorganism] ⇌ UDP-D-glucuronate [periplasm]

202. UMP transport via diffusion (extracellular to periplasm) (UMPtex)
   UMP C9H11N2O9P [extraorganism] ⇌ UMP C9H11N2O9P [periplasm]

203. Uracil transport via diffusion (extracellular to periplasm) (URAtex)
   Uracil [extraorganism] ⇌ Uracil [periplasm]

204. L-valine transport via diffusion (extracellular to periplasm) (VALtex)
   val-L [extraorganism] ⇌ val-L [periplasm]

205. Xanthine transport via diffusion (extracellular to periplasm) (XANtex)
   Xanthine [extraorganism] ⇌ Xanthine [periplasm]

206. XMP transport via diffusion (extracellular to periplasm) (XMPtex)
   Xanthosine 5'-phosphate [extraorganism] ⇌ Xanthosine 5'-phosphate [periplasm]

207. Xanthosine transport via diffusion (extracellular to periplasm) (XTSNtex)
   Xanthosine [extraorganism] ⇌ Xanthosine [periplasm]

208. L-xylulose transport via diffusion (extracellular to periplasm) (XYLUtex)
   xylu-L [extraorganism] ⇌ xylu-L [periplasm]

209. D-xylose transport via diffusion (extracellular to periplasm) (XYLtex)
   xyl-D [extraorganism] ⇌ xyl-D [periplasm]

210. Zinc (Zn+2) transport via diffusion (extracellular to periplasm) (Zn2tex)
   Zinc [extraorganism] ⇌ Zinc [periplasm]